Thiamine metabolism in an organism or community that the file does not name
Subsystem of Model Exported from COBRA Toolbox (jensenlab/BacterAI), a genome-scale metabolic model of an organism or community that the file does not name. It holds 3 reactions and 2 genes.
The model file names no subsystems; reactions are grouped by the subsystem or pathway that their identifiers have in BiGG, VMH, KEGG or MetaCyc, so a group may be only a fragment of its pathway.

reaction | equation | compartment | EC | gene rule | PMID
ATP:thiamin pyrophosphotransferase | ATP + Thiamin -> AMP + Thiamine diphosphate + H+ | cytosol | 2.7.6.2 | SMU_353 | -
Thiamin diphosphate phosphohydrolase | H2O + Thiamine diphosphate -> Phosphate + 2 H+ + Thiamine phosphate | cytosol | 3.6.1.- | SMU_351 | -
thiamin phosphatase, extracellular | H2O + Thiamine phosphate -> Phosphate + Thiamin | cytosol | 3.1.3.100 | SMU_351 | -

Genes: SMU_353, SMU_351